Lactobacillus plantarum strain RI-505 (Tjmoutinho/Lactobacillus): Phenylalanine, tyrosine and tryptophan biosynthesis
Organism: Lactiplantibacillus plantarum
16 reactions and 15 genes.
The model file names no subsystems; reactions are grouped by the subsystem or pathway that their identifiers have in BiGG, VMH, KEGG or MetaCyc, so a group may be only a fragment of its pathway.

1. ATP:shikimate 3-phosphotransferase, EC 2.7.1.71
   ATP + Shikimate <=> ADP + H+ + 3-phosphoshikimate  (cytosol)
   Genes: 1590_._381_._peg_._2286

2. Phosphoenolpyruvate:3-phosphoshikimate 5-O-(1-carboxyvinyl)-transferase, EC 2.5.1.19
   Phosphoenolpyruvate + 3-phosphoshikimate => Phosphate + 5-O--1-Carboxyvinyl-3-phosphoshikimate  (cytosol)

3. 5-O-(1-Carboxyvinyl)-3-phosphoshikimate phosphate-lyase (chorismate-forming), EC 4.2.3.5
   5-O--1-Carboxyvinyl-3-phosphoshikimate => Phosphate + Chorismate  (cytosol)
   Genes: 1590_._381_._peg_._2290

4. Chorismate pyruvate-lyase (amino-accepting), EC 4.1.3.27
   L-Glutamine + Chorismate => Pyruvate + L-Glutamate + H+ + Anthranilate  (cytosol)
   Genes: 1590_._381_._peg_._750

5. N-(5-Phospho-D-ribosyl)anthranilate:pyrophosphate phosphoribosyl-transferase, EC 2.4.2.18
   Anthranilate + PRPP => PPi + H+ + N-5-phosphoribosyl-anthranilate  (cytosol)
   Genes: 1590_._381_._peg_._748

6. N-(5-Phospho-beta-D-ribosyl)anthranilate ketol-isomerase, EC 5.3.1.24
   N-5-phosphoribosyl-anthranilate <=> 1-(2-carboxyphenylamino)-1-deoxyribulose 5-phosphate  (cytosol)
   Genes: 1590_._381_._peg_._746

7. 1-(2-Carboxyphenylamino)-1-deoxy-D-ribulose-5-phosphate carboxy-lyase(cyclizing), EC 4.1.1.48
   H+ + 1-(2-carboxyphenylamino)-1-deoxyribulose 5-phosphate => H2O + CO2 + Indoleglycerol phosphate  (cytosol)
   Genes: 1590_._381_._peg_._747

8. (1S,2R)-1-C-(indol-3-yl)glycerol 3-phosphate D-glyceraldehyde-3-phosphate-lyase, EC 4.1.2.8, 4.2.1.20
   Indoleglycerol phosphate <=> Glyceraldehyde3-phosphate + indol  (cytosol)
   Genes: 1590_._381_._peg_._744 and 1590_._381_._peg_._745

9. L-serine hydro-lyase (adding indole; L-tryptophan-forming), EC 4.2.1.122, 4.2.1.20
   L-Serine + indol => H2O + L-Tryptophan  (cytosol)
   Genes: 1590_._381_._peg_._744 and 1590_._381_._peg_._745

10. chorismate pyruvate-lyase (amino-accepting; anthranilate-forming), EC 4.1.3.27
   NH3 + Chorismate => H2O + Pyruvate + H+ + Anthranilate  (cytosol)
   Genes: 1590_._381_._peg_._750

11. Prephenate:NAD+ oxidoreductase(decarboxylating), EC 1.3.1.12
   NAD + Prephenate => NADH + CO2 + p-hydroxyphenylpyruvate  (cytosol)
   Genes: 1590_._381_._peg_._2287

12. Prephenate:NADP+ oxidoreductase(decarboxylating), EC 1.3.1.13
   NADP + Prephenate => NADPH + CO2 + p-hydroxyphenylpyruvate  (cytosol)
   Genes: 1590_._381_._peg_._2287

13. Shikimate:NADP+ 3-oxidoreductase, EC 1.1.1.25, 1.1.1.282
   NADP + Shikimate <=> NADPH + H+ + 3-Dehydroshikimate  (cytosol)
   Genes: 1590_._381_._peg_._2436 or 1590_._381_._peg_._2437 or 1590_._381_._peg_._2440

14. Phosphoenolpyruvate:D-erythrose-4-phosphate C-(1-carboxyvinyl)transferase (phosphate hydrolysing, 2-carboxy-2-oxoethyl-forming), EC 2.5.1.54, 4.1.2.15
   H2O + Phosphoenolpyruvate + D-Erythrose4-phosphate => Phosphate + DAHP  (cytosol)
   Genes: 1590_._381_._peg_._273

15. 2-Dehydro-3-deoxy-D-arabino-heptonate 7-phosphate phosphate-lyase (cyclyzing), EC 4.2.3.4
   DAHP => Phosphate + 5-Dehydroquinate  (cytosol)
   Genes: 1590_._381_._peg_._272

16. 3-Dehydroquinate hydro-lyase, EC 4.2.1.10
   5-Dehydroquinate => H2O + 3-Dehydroshikimate  (cytosol)
   Genes: 1590_._381_._peg_._2441